# Sulfur Metabolism (Ethanesulfonate) (SMP0440808)

Organism: Escherichia coli O157:H7 str. EC4115
Category: Metabolite Pathway / Metabolic

## Summary
The sulfur metabolism pathway starts in three possible ways. The first is the uptake of sulfate through an active transport reaction via a sulfate transport system containing an ATP-binding protein which hydrolyses ATP. Sulfate is converted by the sulfate adenylyltransferase enzymatic complex to adenosine phosphosulfate through the addition of adenine from a molecule of ATP, along with one phosphate group. Adenosine phosphosulfate is further converted to phoaphoadenosine phosphosulfate through an ATP hydrolysis and dehydrogenation reaction by the adenylyl-sulfate kinase. Phoaphoadenosine phosphosulfate is finally dehydrogenated and converted to sulfite by phosphoadenosine phosphosulfate reductase. This reaction requires magnesium, and adenosine 3',5'-diphosphate is the bi-product. A thioredoxin is also oxidized. Sulfite can also be produced from the dehydrogenation of cyanide along with the conversion of thiosulfate to thiocyanate by the thiosulfate sulfurtransferase enzymatic complex. Sulfite next undergoes a series of reactions that lead to the production of pyruvic acid, which is a precursor for pathways such as gluconeogenesis. The first reaction in this series is the conversion of sulfite to hydrogen sulfide through hygrogenation and the deoxygenation of sulfite to form a water molecule. The reaction is catalyzed by the sulfite reductase [NADPH] flavoprotein alpha and beta components. Siroheme, 4Fe-4S, flavin mononucleotide, and FAD function as cofactors or prosthetic groups. Hydrogen sulfide next undergoes dehydrogenation in a reversible reaction to form L-Cysteine and acetic acid, via the cysteine synthase complex and the coenzyme pyridoxal 5'-phosphate. L-Cysteine is dehydrogenated and converted to 2-aminoacrylic acid (a bronsted acid) and hydrogen sulfide(which may be reused) by a larger enzymatic complex composed of cysteine synthase A/B, protein malY, cystathionine-β-lyase, and tryptophanase, along with the coenzyme pyridoxal 5'-phosphate. 2-aminoacrylic acid isomerizes to 2-iminopropanoate, which along with a water molecule and a hydrogen ion is lastly converted to pyruvic acid and ammonium in a spontaneous fashion. The second possible initial starting point for sulfur metabolism is the import of taurine(an alternate sulfur source) into the cytoplasm via the taurine ABC transporter complex. Taurine, oxoglutaric acid, and oxygen are converted to sulfite by the alpha-ketoglutarate-dependent taurine dioxygenase. Carbon dioxide, succinic acid, and aminoacetaldehyde are bi-products of this reaction. Sulfite next enters pyruvic acid synthesis as already described. The third variant of sulfur metabolism starts with the import of an alkyl sulfate, in this case 1-butanesulfonate, into the cytoplasm via an aliphatic sulfonate ABC transporter complex which hydrolyses ATP. 1-butanesulfonate is dehydrogenated and along with oxygen is converted to sulfite and betaine aldehyde by the FMNH2-dependent alkanesulfonate monooxygenase enzyme. Water and flavin mononucleotide(which is used in a subsequent reaction as a prosthetic group) are also produced. Sulfite is next converted to pyruvic acid by the process already described.

## References
PMID 2185135, PMID 1316900, PMID 9278503, PMID 16738553, PMID 1332767, PMID 8955387, PMID 3045764, PMID 1712397, PMID 9097039, PMID 14672665, PMID 7982894, PMID 92